Pathway: Riboflavin metabolism - Corynebacterium pseudotuberculosis C231
KEGG pathway cpq00740
Organism: Corynebacterium pseudotuberculosis C231 (Prokaryotes > Bacteria > Actinomycetota > Corynebacterium)
Projected from a reference pathway through KEGG orthologs, so not all of it need apply to this organism.
Class: Metabolism > Metabolism of cofactors and vitamins

Riboflavin biosynthesis, plants and bacteria, GTP => riboflavin/FMN/FAD (module M00125, partly present):
Step 1: GTP => 2,5-Diamino-6-(5-phospho-D-ribosylamino)pyrimidin-4(3H)-one. GTP + 4 H2O <=> Formate + 2,5-Diamino-6-(5-phospho-D-ribosylamino)pyrimidin-4(3H)-one + 2 Orthophosphate (R00425, EC 3.5.4.25). Catalysed by 3,4-dihydroxy 2-butanone 4-phosphate synthase / GTP cyclohydrolase II: CPC231_05625.
Step 2: 2,5-Diamino-6-(5-phospho-D-ribosylamino)pyrimidin-4(3H)-one => 5-Amino-6-(5'-phosphoribosylamino)uracil. 2,5-Diamino-6-(5-phospho-D-ribosylamino)pyrimidin-4(3H)-one + H2O <=> 5-Amino-6-(5'-phosphoribosylamino)uracil + Ammonia (R03459, EC 3.5.4.26). Catalysed by diaminohydroxyphosphoribosylaminopyrimidine deaminase / 5-amino-6-(5-phosphoribosylamino)uracil reductase: ribD (CPC231_05635).
Step 3: 5-Amino-6-(5'-phosphoribosylamino)uracil => 5-Amino-6-(5'-phospho-D-ribitylamino)uracil. 5-Amino-6-(5'-phospho-D-ribitylamino)uracil + NADP+ <=> 5-Amino-6-(5'-phosphoribosylamino)uracil + NADPH + H+ (R03458, EC 1.1.1.193). Catalysed by diaminohydroxyphosphoribosylaminopyrimidine deaminase / 5-amino-6-(5-phosphoribosylamino)uracil reductase: ribD.
Step 4: 5-Amino-6-(5'-phospho-D-ribitylamino)uracil => 5-Amino-6-(1-D-ribitylamino)uracil. Reaction R07280. No gene is listed for this step.
Step 5: New starting compound: D-Ribulose 5-phosphate => L-3,4-Dihydroxybutan-2-one 4-phosphate. D-Ribulose 5-phosphate <=> L-3,4-Dihydroxybutan-2-one 4-phosphate + Formate (R07281, EC 4.1.99.12). Catalysed by 3,4-dihydroxy 2-butanone 4-phosphate synthase / GTP cyclohydrolase II: CPC231_05625.
Step 6: 5-Amino-6-(1-D-ribitylamino)uracil + L-3,4-Dihydroxybutan-2-one 4-phosphate => 6,7-Dimethyl-8-(D-ribityl)lumazine. 5-Amino-6-(1-D-ribitylamino)uracil + L-3,4-Dihydroxybutan-2-one 4-phosphate <=> 6,7-Dimethyl-8-(D-ribityl)lumazine + 2 H2O + Orthophosphate (R04457, EC 2.5.1.78). Catalysed by 6,7-dimethyl-8-ribityllumazine synthase: CPC231_05620.
Step 7: 6,7-Dimethyl-8-(D-ribityl)lumazine => Riboflavin. 2 6,7-Dimethyl-8-(D-ribityl)lumazine <=> Riboflavin + 5-Amino-6-(1-D-ribitylamino)uracil (R00066, EC 2.5.1.9). Catalysed by riboflavin synthase: CPC231_05630.
Step 8: Riboflavin => FMN. ATP + Riboflavin <=> ADP + FMN (R00549, EC 2.7.1.26). Catalysed by riboflavin kinase / FMN adenylyltransferase: CPC231_06425.
Step 9: FMN => FAD. ATP + FMN <=> Diphosphate + FAD (R00161, EC 2.7.7.2). Catalysed by riboflavin kinase / FMN adenylyltransferase: CPC231_06425.

Further reactions:
- FMN => Reduced FMN. Reduced FMN + NADP+ <=> FMN + NADPH + H+ (R05706, EC 1.5.1.38). Catalysed by FMN reductase: CPC231_05840, CPC231_06260.
